One subsystem of Path2Models BMID000000140703, a genome-scale metabolic model of Rhodopseudomonas palustris (strain HaA2): 39 reactions and 90 genes.
The model assigns no subsystems; reactions are grouped by the KEGG pathway of their KEGG reaction, so a group may be only a fragment of its pathway. Arrows are two-way because the pipeline did not curate directions.

1. D-fructose-1,6-bisphosphate D-glyceraldehyde-3-phosphate-lyase (glycerone-phosphate-forming), EC 4.1.2.13
   D-fructofuranose 1,6-bisphosphate(4-) <-> D-glyceraldehyde 3-phosphate + glycerone phosphate  (intracellular)
   Genes: RPB_0950 or RPB_4471 or MetaCyc_GHF1_965_MONOMER or MetaCyc_GHF1_4529_MONOMER

2. ATP:D-fructose-6-phosphate 1-phosphotransferase, EC 2.7.1.11
   H(+) + D-fructofuranose 1,6-bisphosphate(4-) + ADP <-> ATP + beta-D-fructofuranose 6-phosphate(2-)  (intracellular)
   Genes: RPB_0444 or RPB_0947 or RPB_2965

3. D-Fructose-1,6-bisphosphate 1-phosphohydrolase, EC 3.1.3.11
   H2O + D-fructofuranose 1,6-bisphosphate(4-) <-> beta-D-fructofuranose 6-phosphate(2-) + phosphate  (intracellular)
   Genes: RPB_0947 or RPB_2965 or RPB_0444 or MetaCyc_GHF1_962_MONOMER or MetaCyc_GHF1_3006_MONOMER

4. 3-Phosphoserine:2-oxoglutarate aminotransferase, EC 2.6.1.52
   2-oxoglutarate + O-phospho-L-serine <-> 3-phospho-hydroxypyruvate + L-glutamate  (intracellular)
   Genes: RPB_1314 or MetaCyc_GHF1_1332_MONOMER

5. 3-Phospho-D-glycerate:NAD+ 2-oxidoreductase, EC 1.1.1.95
   H(+) + NADH(2-) + 3-phospho-hydroxypyruvate <-> 3-phospho-D-glycerate + NAD(+)  (intracellular)
   Genes: RPB_1315 or RPB_4226 or MetaCyc_GHF1_1333_MONOMER

6. 2-Phospho-D-glycerate 2,3-phosphomutase, EC 5.4.2.1, 5.4.2.4
   3-phospho-D-glycerate <-> 2-phospho-D-glycerate  (intracellular)
   Genes: RPB_0436 or MetaCyc_GHF1_2291_MONOMER or MetaCyc_GHF1_442_MONOMER

7. 2-phospho-D-glycerate hydro-lyase (phosphoenolpyruvate-forming), EC 4.2.1.11
   H2O + phosphoenolpyruvate <-> 2-phospho-D-glycerate  (intracellular)
   Genes: RPB_2778 or MetaCyc_GHF1_2813_MONOMER

8. ATP:(R)-glycerate 2-phosphotransferase, EC 2.7.1.165, 2.7.1.31
   H(+) + 2-phospho-D-glycerate + ADP <-> D-glycerate + ATP  (intracellular)
   Genes: MetaCyc_GHF1_3611_MONOMER

9. D-Glycerate:NAD+ 2-oxidoreductase, EC 1.1.1.26, 1.1.1.29, 1.1.1.79, 1.1.1.81
   H(+) + NADH(2-) + 3-hydroxypyruvate <-> D-glycerate + NAD(+)  (intracellular)
   Genes: RPB_1647 or RPB_3567 or RPB_0616

10. (S)-malate:NAD+ oxidoreductase, EC 1.1.1.299, 1.1.1.37, 1.1.1.38
   H(+) + NADH(2-) + oxaloacetate <-> NAD(+) + (S)-malate  (intracellular)
   Genes: RPB_0281 or MetaCyc_GHF1_284_MONOMER

11. (S)-Malate:CoA ligase (ADP-forming), EC 6.2.1.9
   CoA + ATP + (S)-malate <-> (S)-malyl-CoA + ADP + phosphate  (intracellular)
   Genes: MetaCyc_GHF1_283_MONOMER

12. (3S)-3-carboxy-3-hydroxypropanoyl-CoA glyoxylate-lyase (acetyl-CoA-forming), EC 4.1.3.24
   acetyl-CoA(4-) + glyoxylate <-> (S)-malyl-CoA  (intracellular)

13. Formate:NAD+ oxidoreductase, EC 1.2.1.2
   formate + NAD(+) <-> NADH(2-) + CO(2)  (intracellular)
   Genes: RPB_0722 or RPB_0724 or RPB_0726 or MetaCyc_GHF1_449_MONOMER or MetaCyc_GHF1_735_MONOMER or MetaCyc_GHF1_737_MONOMER or MetaCyc_GHF1_205_MONOMER or MetaCyc_GHF1_739_MONOMER

14. phosphate:oxaloacetate carboxy-lyase (adding phosphate;phosphoenolpyruvate-forming), EC 4.1.1.31
   H(+) + oxaloacetate + phosphate <-> CO(2) + H2O + phosphoenolpyruvate  (intracellular)
   Genes: RPB_3592 or RPB_0461

15. carbon-monoxide,water:ferredoxin oxidoreductase, EC 1.2.7.4
   CO(2) + reduced ferredoxin <-> oxidized ferredoxin + H2O + carbon monoxide(1+)  (intracellular)
   Genes: RPB_0911 or RPB_0913 or RPB_1613 or RPB_3094 or RPB_3095 or RPB_3096 or RPB_3102 or RPB_3103 or RPB_3104 or RPB_3111 or RPB_3112 or RPB_3198 or RPB_3677 or RPB_3678 or RPB_3957

16. carbon monoxide dehydrogenase/acetyl-CoA synthase (CODH/ACS), EC 1.2.7.4, 1.2.99.2, 2.1.1.245, 2.3.1.-, 2.3.1.169
   H(+) + acetyl-CoA(4-) + 5,6,7,8-tetrahydromethanopterin(3-) <-> CoA + 5-methyl-5,6,7,8-tetrahydromethanopterin + carbon monoxide(1+)  (intracellular)
   Genes: RPB_0911 or RPB_0913 or RPB_1613 or RPB_3094 or RPB_3095 or RPB_3096 or RPB_3102 or RPB_3103 or RPB_3104 or RPB_3111 or RPB_3112 or RPB_3198 or RPB_3677 or RPB_3678 or RPB_3957

17. 5,10-Methylenetetrahydromethanopterin:coenzyme-F420 oxidoreductase, EC 1.5.99.11
   H(+) + reduced coenzyme F420 + 5,10-methylenetetrahydromethanopterin(3-) <-> H(+) + 5-methyl-5,6,7,8-tetrahydromethanopterin + coenzyme gamma-F420-2(4-)  (intracellular)
   Genes: RPB_4431

18. Hydrogen:Coenzyme F420 oxidoreductase, EC 1.12.98.1
   H(+) + reduced coenzyme F420 <-> H(+) + coenzyme gamma-F420-2(4-) + H2  (intracellular)
   Genes: RPB_4023 or MetaCyc_GHF1_4072_MONOMER

19. L-glutamate:coenzyme F420-1 ligase (GDP-forming), EC 6.3.2.34
   H(+) + coenzyme F420-1(3-) + GTP + L-glutamate <-> H(+) + GDP(2-) + coenzyme gamma-F420-2(4-) + phosphate  (intracellular)
   Genes: RPB_4408

20. L-glutamate:coenzyme F420-0 ligase (GDP-forming), EC 6.3.2.31
   H(+) + F420-0(2-) + GTP + L-glutamate <-> H(+) + coenzyme F420-1(3-) + GDP(2-) + phosphate  (intracellular)
   Genes: RPB_4408

21. pyruvate:ferredoxin 2-oxidoreductase (CoA-acetylating), EC 1.2.7.-, 1.2.7.1
   H(+) + CO(2) + reduced ferredoxin + acetyl-CoA(4-) <-> CoA + oxidized ferredoxin + pyruvate  (intracellular)
   Genes: RPB_0274 or RPB_2766 or RPB_2768 or RPB_2770 or RPB_2771 or RPB_3251 or RPB_3807 or RPB_3808 or RPB_0851 or MetaCyc_GHF1_1251_MONOMER or MetaCyc_GHF1_1254_MONOMER

22. ATP:pyruvate,water phosphotransferase, EC 2.7.9.2
   H2O + pyruvate + ATP <-> 2 H(+) + AMP + phosphoenolpyruvate + phosphate  (intracellular)
   Genes: RPB_1423 or RPB_3169

23. formate:NADP+ oxidoreductase, EC 1.2.1.2, 1.2.1.43
   formate + NADP(+) <-> CO(2) + NADPH  (intracellular)
   Genes: RPB_0722 or RPB_0724 or RPB_0726 or MetaCyc_GHF1_737_MONOMER

24. Formylmethanofuran:(acceptor) oxidoreductase, EC 1.2.99.5
   4 H(+) + methanofuranate(4-) + CO(2) + AH2 <-> N-formylmethanofuran(5-) + H2O + an oxidized electron acceptor  (intracellular)
   Genes: MetaCyc_GHF1_1155_MONOMER

25. S-(hydroxymethyl)glutathione dehydrogenase, EC 1.-.-.-, 1.1.1.284
   H(+) + NADH(2-) + S-formylglutathionate(1-) <-> S-(hydroxymethyl)glutathione(1-) + NAD(+)  (intracellular)
   Genes: RPB_3418

26. S-(hydroxymethyl)glutathione synthase, EC 4.4.1.22
   formaldehyde + glutathione <-> S-(hydroxymethyl)glutathione(1-)  (intracellular)

27. methanol:NAD+ oxidoreductase, EC 1.1.1.244
   H(+) + NADH(2-) + formaldehyde <-> methanol + NAD(+)  (intracellular)
   Genes: RPB_0610 or RPB_0721

28. Methanol:oxygen oxidereductase, EC 1.1.3.13
   hydrogen peroxide + formaldehyde <-> methanol + dioxygen  (intracellular)
   Genes: RPB_0610 or RPB_0721

29. methanol:ferricytochrome-c oxidoreductase, EC 1.1.2.7
   2 H(+) + 2 ferrocytochrome c + formaldehyde <-> methanol + 2 ferricytochrome c  (intracellular)
   Genes: RPB_0610 or RPB_0721

30. O-phospho-L-serine phosphohydrolase, EC 3.1.3.2, 3.1.3.26, 3.1.3.3, 3.1.3.8
   H2O + O-phospho-L-serine <-> L-serine + phosphate  (intracellular)
   Genes: RPB_3347 or MetaCyc_GHF1_3391_MONOMER

31. L-Serine:glyoxylate aminotransferase, EC 2.6.1.45
   L-serine + glyoxylate <-> glycine + 3-hydroxypyruvate  (intracellular)
   Genes: RPB_4629 or RPB_2634 or MetaCyc_GHF1_4688_MONOMER

32. 5,10-Methylenetetrahydrofolate:glycine hydroxymethyltransferase, EC 2.1.2.1
   (6R)-5,10-methylenetetrahydrofolate + H2O + glycine <-> L-serine + (6S)-5,6,7,8-tetrahydrofolate  (intracellular)
   Genes: RPB_2634 or RPB_3738 or MetaCyc_GHF1_3744_MONOMER or MetaCyc_GHF1_2668_MONOMER

33. 5,10-methylenetetrahydromethanopterin:glycine hydroxymethyltransferase, EC 2.1.2.-, 2.1.2.1
   H2O + glycine + 5,10-methylenetetrahydromethanopterin(3-) <-> L-serine + 5,6,7,8-tetrahydromethanopterin(3-)  (intracellular)
   Genes: RPB_2634

34. ATP:acetate phosphotransferase, EC 2.7.2.1, 2.7.2.15
   acetyl phosphate(2-) + ADP <-> acetate + ATP  (intracellular)
   Genes: RPB_1027 or MetaCyc_GHF1_1042_MONOMER

35. Acetate:CoA ligase (AMP-forming), EC 6.2.1.1
   diphosphate(3-) + AMP + acetyl-CoA(4-) <-> CoA + acetate + ATP  (intracellular)
   Genes: RPB_0319 or RPB_2123 or MetaCyc_GHF1_325_MONOMER

36. (2S)-lactyl-2-diphospho-5'-guanosine:7,8-didemethyl-8-hydroxy-5-deazariboflavin lactylphosphotransferase, EC 2.7.8.28
   H(+) + GMP(3-) + F420-0(2-) <-> 7,8-didemethyl-8-hydroxy-5-deazariboflavin + L-lactyl-2-diphospho-5'-guanosine  (intracellular)
   Genes: RPB_4407 or MetaCyc_GHF1_4464_MONOMER

37. 4-hydroxyphenylpyruvate:5-amino-6-(D-ribitylamino)uracil 4-hydroxybenzyltransferase, EC 2.5.1.77
   3 H(+) + NH4(+) + 7,8-didemethyl-8-hydroxy-5-deazariboflavin + oxalate(2-) + 2 5'-deoxyadenosine + 2 L-methionine zwitterion <-> H(+) + 3-(4-hydroxyphenyl)pyruvate + 2 S-adenosyl-L-methionine + H2O + 5-amino-6-(D-ribitylamino)uracil  (intracellular)
   Genes: MetaCyc_GHF1_4480_MONOMER

38. GTP:2-phospho-L-lactate guanylyltransferase, EC 2.7.7.68
   H(+) + (2S)-2-phospholactate + GTP <-> diphosphate(3-) + L-lactyl-2-diphospho-5'-guanosine  (intracellular)
   Genes: RPB_4422

39. acetyl-CoA:phosphate acetyltransferase, EC 2.3.1.8
   CoA + acetyl phosphate(2-) <-> acetyl-CoA(4-) + phosphate  (intracellular)
   Genes: MetaCyc_GHF1_1041_MONOMER

Subsystem: Methane metabolism